Cofactor and Prosthetic Group Metabolism in an organism or community that the file does not name
Subsystem of SRR9275498.asm1 (Gibbons-Lab/2021_microbiome_course_data), a genome-scale metabolic model of an organism or community that the file does not name. It holds 18 reactions and 16 genes.
The model file names no subsystems; reactions are grouped by the subsystem or pathway that their identifiers have in BiGG, VMH, KEGG or MetaCyc, so a group may be only a fragment of its pathway.

1. 4-(cytidine 5'-diphospho)-2-C-methyl-D-erythritol kinase
   4-(cytidine 5'-diphospho)-2-C-methyl-D-erythritol + ATP -> 2-phospho-4-(cytidine 5'-diphospho)-2-C-methyl-D-erythritol + ADP + H+  (cytosol)
   Genes: k141_45_15

2. Dephospho-CoA kinase
   ATP + Dephospho-CoA -> ADP + CoA + H+  (cytosol)
   Genes: k141_77_18

3. ATP:GTP 3'-diphosphotransferase, EC 2.7.6.5
   ATP + GTP -> AMP + Guanosine 3'-diphosphate 5'-triphosphate + H+  (cytosol)
   Genes: k141_0_1 or k141_0_34

4. Hydroxymethylpyrimidine kinase (ATP)
   4-Amino-5-hydroxymethyl-2-methylpyrimidine + ATP -> 4-Amino-2-methyl-5-phosphomethylpyrimidine + ADP + H+  (cytosol)
   Genes: k141_73_19

5. Lipoate-ATP adenylate transferase
   ATP + H+ + Lipoate -> Lipoyl-AMP + Diphosphate  (cytosol)
   Genes: k141_14_22

6. NAD kinase
   ATP + NAD+ -> ADP + NADP+ + H+  (cytosol)
   Genes: k141_77_68

7. Pyridoxal kinase
   ATP + Pyridoxal -> ADP + Pyridoxal 5'-phosphate + H+  (cytosol)
   Genes: k141_73_19

8. Riboflavin kinase
   ATP + Riboflavin C17H20N4O6 -> ADP + FMN C17H19N4O9P + H+  (cytosol)
   Genes: k141_66_89

9. FMN adenylyltransferase
   ATP + FMN C17H19N4O9P + H+ -> FAD + Diphosphate  (cytosol)
   Genes: k141_66_89

10. Staphyloferrin A Mediated Iron Acquisition
   Fe2+ + Staphyloferrin A <-> Iron bound extracellular staphyloferrin A  (extracellular space)
   Genes: k141_77_22

11. Staphyloferrin B Mediated Iron Acquisition
   Fe2+ + Staphyloferrin B <-> Iron bound extracellular staphyloferrin B  (extracellular space)
   Genes: k141_77_22

12. Hydrogen peroxide reductase (thioredoxin), EC 1.11.1.15, 1.11.1.16
   Hydrogen peroxide + Reduced thioredoxin -> 2 H2O + Oxidized thioredoxin  (cytosol)
   Genes: k141_14_14 or k141_38_12 or k141_50_186 or (k141_14_14 and k141_38_12)

13. Thiazole phosphate synthesis
   ATP + L-Cysteine + 1-deoxy-D-xylulose 5-phosphate + L-Tyrosine -> 4-Hydroxy-benzyl alcohol + 4-Methyl-5-(2-phosphoethyl)-thiazole + L-Alanine + AMP + CO2 + H2O + Diphosphate + H+  (cytosol)
   Genes: k141_0_62

14. Glycine-cleavage complex
   GcvH N6-(lipoyl)lysine + Glycine + H+ -> CO2 + S-Aminomethyldihydrolipoylprotein (gcvH)  (cytosol)
   Genes: k141_14_18

15. Glycine cleavage complex
   S-Aminomethyldihydrolipoylprotein (gcvH) + 5,6,7,8-Tetrahydrofolate -> Dihydrolipolprotein (gcvH) + 5,10-Methylenetetrahydrofolate + Ammonium  (cytosol)
   Genes: k141_14_18

16. Glycine-cleavage complex
   Dihydrolipolprotein (gcvH) + NAD+ <-> GcvH N6-(lipoyl)lysine + H+ + NADH  (cytosol)
   Genes: k141_14_18 and k141_77_100

17. GcvH-L complex ADP ribosylation
   N-Lipoyl gcvh-L protein + NAD+ -> N-Lipoyl ADP-ribose gcvh-L protein + Nicotinamide  (cytosol)

18. GcvH-L complex reverse ADP ribosylation
   N-Lipoyl ADP-ribose gcvh-L protein + H2O -> ADPribose + N-Lipoyl gcvh-L protein + H+  (cytosol)
   Genes: k141_0_106